One subsystem of AGORA2 Klebsiella pneumoniae ATCC BAA 2146, a genome-scale metabolic model of Klebsiella pneumoniae ATCC BAA 2146, version 2.01: 5 reactions and 4 genes.
Reactions are grouped by the subsystem they have in other AGORA2 strains.

reaction | equation | compartment | EC | gene rule | PMID
NADH:hydroxylamine oxidoreductase | Water + Nicotinamide adenine dinucleotide + Ammonium <=> 2 proton + Hydroxylamine + Nicotinamide adenine dinucleotide - reduced | cytoplasm | - | WP_002896412.1 or G000_RS20975 | -
nitric oxide dioxygenase | Nicotinamide adenine dinucleotide - reduced + 2 Nitric oxide + 2 O2 => proton + Nicotinamide adenine dinucleotide + 2 Nitrate | cytoplasm | 1.14.12.17 | 1263871.3.3280_88.peg | -
nitrate reductase NADH | proton + Nicotinamide adenine dinucleotide - reduced + Nitrate => Water + Nicotinamide adenine dinucleotide + Nitrite | cytoplasm | 1.7.1.1 | 1263871.3.2530_34.peg | -
nitrate reductase NADPH | proton + Nicotinamide adenine dinucleotide phosphate - reduced + Nitrate => Water + Nicotinamide adenine dinucleotide phosphate + Nitrite | cytoplasm | 1.7.1.3 | 1263871.3.2530_34.peg | -
nitric oxide dioxygenase | Nicotinamide adenine dinucleotide phosphate - reduced + 2 Nitric oxide + 2 O2 => proton + Nicotinamide adenine dinucleotide phosphate + 2 Nitrate | cytoplasm | 1.14.12.17 | 1263871.3.3280_88.peg | -

Genes: WP_002896412.1, G000_RS20975, 1263871.3.3280_88.peg, 1263871.3.2530_34.peg

Subsystem: Nitrogen metabolism